Cell Envelope Biosynthesis in Staphylococcus aureus subsp. aureus N315
Subsystem of S. aureus iSB619 (desmondlun/MOST), a genome-scale metabolic model of Staphylococcus aureus subsp. aureus N315. It holds 12 reactions and 10 genes.

1. ADP-D-glycero-D-manno-heptose epimerase, EC 5.1.3.20
   ADP-D-glycero-D-manno-heptose -> ADP-L-glycero-D-manno-heptose  (model)
   Genes: SA0123

2. diaminopimelate epimerase, EC 5.1.1.7
   LL-2,6-Diaminoheptanedioate <-> meso-2,6-Diaminoheptanedioate  (model)

3. glycogen synthase (ADPGlc), EC 2.4.1.21
   ADPglucose -> ADP + Glycogen + H+  (model)
   Genes: SA1291

4. beta-ketoacyl-ACP synthase (2), EC 2.3.1.180
   Acetyl-CoA + H+ + Malonyl-[acyl-carrier protein] -> Acetoacetyl-ACP + CO2 + CoA  (model)
   Genes: SA0842 and SA0843

5. _3-hydroxy-myristoyl-ACP synthesis
   Dodecanoyl-ACP (n-C12:0ACP) + 2 H+ + Malonyl-[acyl-carrier protein] + NADPH -> (R)-3-Hydroxytetradecanoyl-[acyl-carrier protein] + acyl carrier protein + CO2 + NADP+  (model)
   Genes: (SA2260 or SA0122 or SA1074) and (SA0842 and SA0843)

6. Acetyl-CoA ACP transacylase, EC 2.3.1.38
   acyl carrier protein + Acetyl-CoA <-> Acetyl-ACP + CoA  (model)
   Genes: SA0842

7. beta-ketoacyl-ACP synthase, EC 2.3.1.41
   Acetyl-ACP + H+ + Malonyl-[acyl-carrier protein] -> acyl carrier protein + Acetoacetyl-ACP + CO2  (model)
   Genes: SA0842 and SA0843

8. Malonyl-ACP decarboxylase, EC 2.3.1, 4.1.1.87
   H+ + Malonyl-[acyl-carrier protein] -> Acetyl-ACP + CO2  (model)
   Genes: SA0843

9. Phosphatidate phosphatase, EC 3.1.3.4
   H2O + 0.02 phosphatidate (Saureus) -> 0.02 1,2-Daicylglycerol (Saureus) + Phosphate  (model)

10. phosphoglucosamine mutase, EC 5.4.2.10
   D-Glucosamine 1-phosphate <-> D-Glucosamine 6-phosphate  (model)
   Genes: SA1965

11. UDP-N-acetylglucosamine-N-acetylmuramyl-(pentapeptide)pyrophosphoryl-undecaprenol N-acetylglucosamine transferase, EC 2.4.1.227
   UDP-N-acetyl-D-glucosamine + Undecaprenyl-diphospho-N-acetylmuramoyl-L-alanyl-D-glutamyl-meso-2,6-diaminopimeloyl-D-alanyl-D-alanine -> H+ + Undecaprenyl-diphospho-N-acetylmuramoyl-(N-acetylglucosamine)-L-ala-D-glu-meso-2,6-diaminopimeloyl-D-ala-D-ala + UDP  (model)
   Genes: SA1251

12. UDP-N-acetylenolpyruvoylglucosamine reductase, EC 1.1.1.158
   H+ + NADPH + UDP-N-acetyl-3-O-(1-carboxyvinyl)-D-glucosamine -> NADP+ + UDP-N-acetylmuramate  (model)
   Genes: SA0693

Genes: SA0842, SA0123, SA1291, SA0843, SA2260, SA0122, SA1074, SA1965, SA1251, SA0693